GMP synthesis in Arabidopsis thaliana
Subsystem of Result_Arabidopsis_CoreModel (ankueken/SCC), a genome-scale metabolic model of Arabidopsis thaliana. It holds 3 reactions and 5 genes.

- H+, proton + H2O, water + Adenosine 5-phosphate → Ammonia + Inosine 5-phosphate in the cytosol. AMP deaminase (EC 3.5.4.6), encoded by 2*(FAC1).
- H2O, water + NAD+ + Inosine 5-phosphate → NADH + Xanthosine 5-phosphate in the cytosol. IMP dehydrogenase (EC 1.1.1.205), encoded by AT1G79470 or AT1G16350.
- ATP + H2O, water + Glutamine + Xanthosine 5-phosphate → H+, proton + Diphosphate, Pyrophosphate + Adenosine 5-phosphate + Glutamate + Guanosine 5-phosphate in the cytosol. GMP synthase (EC 6.3.5.2), encoded by AT1G63660.

Genes: 2*, FAC1, AT1G79470, AT1G16350, AT1G63660